Cysteine and methionine metabolism in Enterococcus sp. 7L76
Subsystem of Path2Models BMID000000142804, a genome-scale metabolic model of Enterococcus sp. 7L76. It holds 19 reactions and 18 genes.
The model assigns no subsystems; reactions are grouped by the KEGG pathway of their KEGG reaction, so a group may be only a fragment of its pathway. Arrows are two-way because the pipeline did not curate directions.

- H(+) + 4-phosphonato-L-aspartic acid(2-) + NADPH <-> L-aspartate 4-semialdehyde + NADP(+) + phosphate in the intracellular. L-Aspartate-4-semialdehyde:NADP+ oxidoreductase (phosphorylating) (EC 1.2.1.11), encoded by ENT_06080. KEGG R02291.
- H(+) + NADH(2-) + L-aspartate 4-semialdehyde <-> L-homoserine zwitterion + NAD(+) in the intracellular. L-Homoserine:NAD+ oxidoreductase (EC 1.1.1.3), encoded by ENT_16330. KEGG R01773.
- H(+) + L-aspartate 4-semialdehyde + NADPH <-> L-homoserine zwitterion + NADP(+) in the intracellular. L-homoserine:NADP+ oxidoreductase (EC 1.1.1.3), encoded by ENT_16330. KEGG R01775.
- H(+) + NADH(2-) + 3-mercaptopyruvate <-> NAD(+) + 3-Mercaptolactate in the intracellular. 3-Mercaptolactate:NAD+ oxidoreductase (EC 1.1.1.27), encoded by ENT_03200 or ENT_24780. KEGG R03104.
- adenine + 5-S-methyl-5-thio-alpha-D-ribofuranose <-> 5'-S-methyl-5'-thioadenosine + H2O in the intracellular. Methylthioadenosine methylthioribohydrolase (EC 3.2.2.16, 3.2.2.9), encoded by ENT_18620. KEGG R01401.
- H2O + L-cystathionine dizwitterion <-> homocysteine zwitterion + NH4(+) + pyruvate in the intracellular. L-cystathionine L-homocysteine-lyase (deaminating; pyruvate-forming) (EC 4.4.1.8), encoded by ENT_26380 or ENT_26640. KEGG R01286.
- homocysteine zwitterion + 5-methyltetrahydropteroyltri-L-glutamate(4-) <-> tetrahydropteroyltri-L-glutamate(4-) + L-methionine zwitterion in the intracellular. 5-Methyltetrahydropteroyltri-L-glutamate:L-homocysteine S-methyltransferase (EC 2.1.1.14), encoded by ENT_25930. KEGG R04405.
- H2O + ATP + L-methionine zwitterion <-> diphosphate(3-) + S-adenosyl-L-methionine + phosphate in the intracellular. ATP:L-methionine S-adenosyltransferase (EC 2.5.1.6), encoded by ENT_23100. KEGG R00177.
- H(+) + S-adenosyl-L-homocysteine + L-methionine zwitterion <-> homocysteine zwitterion + S-adenosyl-L-methionine in the intracellular. S-Adenosyl-L-methionine:L-homocysteine S-methyltransferase (EC 2.1.1.-, 2.1.1.10), encoded by ENT_25930. KEGG R00650.
- homocysteine zwitterion + (S)-4,5-dihydroxypentane-2,3-dione <-> S-(5-deoxy-D-ribos-5-yl)-L-homocysteine zwitterion in the intracellular. S-(5-deoxy-D-ribos-5-yl)-L-homocysteine homocysteine-lyase [(4S)-4,5-dihydroxypentan-2,3-dione-forming] (EC 4.4.1.21), encoded by ENT_06070. KEGG R01291.
- adenine + S-(5-deoxy-D-ribos-5-yl)-L-homocysteine zwitterion <-> S-adenosyl-L-homocysteine + H2O in the intracellular. S-Adenosyl-L-homocysteine homocysteinylribohydrolase (EC 3.2.2.9), encoded by ENT_18620. KEGG R00194.
- L-methionine zwitterion + (6S)-5,6,7,8-tetrahydrofolate <-> homocysteine zwitterion + 5-methyltetrahydrofolate(2-) in the intracellular. 5-Methyltetrahydrofolate:L-homocysteine S-methyltransferase (EC 2.1.1.13, 2.1.1.14), encoded by ENT_25930. KEGG R00946.
- homocysteine zwitterion + betaine <-> N,N-dimethylglycine zwitterion + L-methionine zwitterion in the intracellular. Trimethylaminoacetate:L-homosysteine S-methyltransferase (EC 2.1.1.5), encoded by ENT_25930. KEGG R02821.
- H2O + L-cystine zwitterion <-> NH4(+) + pyruvate + 3-disulfanyl-L-alanine zwitterion in the intracellular. L-Cystine L-Cysteine-lyase (deaminating) (EC 4.4.1.1, 4.4.1.8), encoded by ENT_26380 or ENT_26640. KEGG R02408.
- H2O + L-cysteine zwitterion <-> H(+) + NH4(+) + pyruvate + hydrogen sulfide in the intracellular. L-Cysteine hydrogen-sulfide-lyase (deaminating; pyruvate-forming) (EC 4.1.99.1, 4.4.1.1, 4.4.1.8), encoded by ENT_26380 or ENT_26640. KEGG R00782.
- acetate + L-cysteine zwitterion <-> O-acetyl-L-serine zwitterion + hydrogen sulfide in the intracellular. O3-acetyl-L-serine:hydrogen-sulfide 2-amino-2-carboxyethyltransferase (EC 2.5.1.47, 2.5.1.49, 2.5.1.65, 4.2.99.8), encoded by ENT_09750 or ENT_26390. KEGG R00897.
- CoA + O-acetyl-L-serine zwitterion <-> acetyl-CoA(4-) + L-serine in the intracellular. acetyl-CoA:L-serine O-acetyltransferase (EC 2.3.1.30), encoded by ENT_01030. KEGG R00586.
- 2-aminoacrylic acid + H2O <-> L-serine in the intracellular. L-Serine hydro-lyase (EC 4.3.1.17), encoded by ENT_01500 or ENT_01510 or ENT_18850 or ENT_18860. KEGG R00590.
- H(+) + 3-sulfino-L-alanine <-> L-alanine zwitterion + sulfur dioxide in the intracellular. 3-Sulfino-L-alanine 4-carboxy-lyase (EC 4.1.1.12), encoded by ENT_30620. KEGG R00863.